One subsystem of The Consensus Genome-Scale Metabolic Model of Yeast (hongzhonglu/digital_cell_course), a genome-scale metabolic model of Saccharomyces cerevisiae S288C: 12 reactions and 6 genes.

- 3-ketosphinganine + H+ + NADPH → NADP(+) + sphinganine in the endoplasmic reticulum. 3-dehydrosphinganine reductase (EC 1.1.1.102), encoded by TSC10 [YBR265W]. PMID 18296751, 9804843. model.S(602,36) curated (PR #222)
- ceramide-1 (C24) + H+ + NADPH + oxygen → ceramide-2' (C24) + H2O + NADP(+) in the endoplasmic reticulum. ceramide-1 hydroxylase (24C) (EC 1.-.-.-), encoded by SCS7 [YMR272C]. PMID 18296751, 9368039.
- ceramide-1 (C26) + H+ + NADPH + oxygen → ceramide-2' (C26) + H2O + NADP(+) in the endoplasmic reticulum. ceramide-1 hydroxylase (26C) (EC 1.-.-.-), encoded by SCS7 [YMR272C]. PMID 18296751, 9368039.
- ceramide-2 (C26) + H+ + NADPH + oxygen → ceramide-3 (C26) + H2O + NADP(+) in the endoplasmic reticulum. ceramide-3 synthase (26C) (EC 1.-.-.-), encoded by SCS7 [YMR272C]. PMID 18296751, 9368039.
- ceramide-3 (C26) + H+ + NADPH + oxygen → ceramide-4 (C26) + H2O + NADP(+) in the endoplasmic reticulum. ceramide-4 synthase (26C) (EC 1.-.-.-), encoded by SCS7 [YMR272C]. PMID 18296751, 9368039.
- H2O + phytosphingosine 1-phosphate → phosphate + phytosphingosine in the endoplasmic reticulum. sphingoid base-phosphate phosphatase (phytosphingosine 1-phosphate) (EC 3.1.3.-), encoded by LCB3 [YJL134W] or YSR3 [YKR053C]. PMID 18296751, 9353337, 9419344.
- lignoceric acid + phytosphingosine → ceramide-2 (C24) + H2O in the endoplasmic reticulum. phytoceramidase (EC 3.5.1.-), encoded by YPC1 [YBR183W]. PMID 10702247, 18296751. model.S(611,708) curated (PR #222)
- ceramide-2 (C24) + H+ + NADPH + oxygen → ceramide-3 (C24) + H2O + NADP(+) in the endoplasmic reticulum. ceramide-3 synthase (24C) (EC 1.-.-.-), encoded by SCS7 [YMR272C]. PMID 18296751, 9368039.
- ceramide-3 (C24) + H+ + NADPH + oxygen → ceramide-4 (C24) + H2O + NADP(+) in the endoplasmic reticulum. ceramide-4 synthase (24C) (EC 1.-.-.-), encoded by SCS7 [YMR272C]. PMID 18296751, 9368039.
- H2O + sphinganine 1-phosphate → phosphate + sphinganine in the endoplasmic reticulum. sphingoid base-phosphate phosphatase (sphinganine 1-phosphatase) (EC 3.1.3.-), encoded by LCB3 [YJL134W] or YSR3 [YKR053C]. PMID 18296751, 9353337, 9419344.
- H2O + NAD + 2-Propynal ⇌ 2 H+ + NADH + Propynoate in the cytoplasm. 2-Propyn-1-al:NAD+ oxidoreductase (EC 1.2.1.3), encoded by HFD1 [YMR110C]. added after new annotation (PR #142)
- H2O + NAD + 3alpha,7alpha-Dihydroxy-5beta-cholestan-26-al ⇌ 2 H+ + NADH + 3alpha,7alpha-Dihydroxy-5beta-cholestanate in the cytoplasm. 3alpha,7alpha-Dihydroxy-5beta-cholestan-26-al:NAD+ oxidoreductase (EC 1.2.1.3), encoded by HFD1 [YMR110C]. added after new annotation (PR #142)

Genes: TSC10, SCS7, YPC1, LCB3, YSR3, HFD1

Subsystem: Sphingolipid metabolism